One subsystem of Lactobacillus iners DSM 13335 (Tjmoutinho/Lactobacillus), a genome-scale metabolic model of Lactobacillus iners DSM 13335: 5 reactions and 6 genes.
The model file names no subsystems; reactions are grouped by the subsystem or pathway that their identifiers have in BiGG, VMH, KEGG or MetaCyc, so a group may be only a fragment of its pathway.

- Pyruvate + Malonyl-CoA <=> Acetyl-CoA + Oxaloacetate in the cytosol. Malonyl-CoA:pyruvate carboxytransferase (EC 2.1.3.1), encoded by 525328_._13_._peg_._342.
- Pyruvate + D-methylmalonyl-CoA <=> Oxaloacetate + Propionyl-CoA in the cytosol. (S)-2-Methyl-3-oxopropanoyl-CoA:pyruvate carboxyltransferase (EC 2.1.3.1), encoded by 525328_._13_._peg_._342.
- Phosphate + Propionyl-CoA <=> CoA + Propionyl phosphate in the cytosol. propanoyl-CoA:phosphate propanoyltransferase (EC 2.3.1.-, 2.3.1.222, 2.3.1.8), encoded by 525328_._13_._peg_._1136.
- ATP + Propionate <=> ADP + Propionyl phosphate in the cytosol. ATP:propanoate phosphotransferase (EC 2.7.2.1, 2.7.2.15), encoded by 525328_._13_._peg_._1147 or 525328_._13_._peg_._440.
- NAD + 2-Hydroxybutyrate <=> NADH + H+ + 2-Oxobutyrate in the cytosol. 2-Hydroxybutyrate:NAD+ oxidoreductase (EC 1.1.1.27), encoded by 525328_._13_._peg_._505 or 525328_._13_._peg_._601.

Genes: 525328_._13_._peg_._342, 525328_._13_._peg_._1136, 525328_._13_._peg_._1147, 525328_._13_._peg_._440, 525328_._13_._peg_._505, 525328_._13_._peg_._601

Subsystem: Propanoate metabolism